NAD metabolism in Lactobacillus kunkeei DSM 12361 ATCC 700308
Subsystem of AGORA2 Lactobacillus kunkeei DSM 12361 ATCC 700308, a genome-scale metabolic model of Lactobacillus kunkeei DSM 12361 ATCC 700308, version 2.01. It holds 7 reactions and 5 genes.
Reactions are grouped by the subsystem they have in other AGORA2 strains.

1. NAD Kinase (NADK), EC 2.7.1.23
   ATP + NAD+ => ADP + H+ + NADP+  (cytoplasm)
   Genes: RZ79_RS04520

2. NAD kinase (dTTP) (NADK2), EC 2.7.1.23
   dTTP + NAD+ => dTDP + H+ + NADP+  (cytoplasm)
   Genes: RZ79_RS04520

3. nicotinamidase (NNAM), EC 3.5.1.19
   H2O + Nicotinamide => Nicotinate + Ammonium  (cytoplasm)
   Genes: RZ79_RS02305

4. NAPRTase (NAPRT), EC 2.4.2.11
   H+ + Nicotinate + 5-Phospho-alpha-D-ribose 1-diphosphate => Nicotinate D-ribonucleotide + Diphosphate  (cytoplasm)
   Genes: RZ79_RS01650

5. Nicotinate-Nucleotide Adenylyltransferase (NNATr), EC 2.7.7.1, 2.7.7.18
   ATP + H+ + Nicotinate D-ribonucleotide => Deamino-NAD+ + Diphosphate  (cytoplasm)
   Genes: RZ79_RS03115

6. NAD synthase (nh3) (NADS1), EC 6.3.1.5, 6.3.5.1
   ATP + Deamino-NAD+ + Ammonium => AMP + H+ + NAD+ + Diphosphate  (cytoplasm)
   Genes: RZ79_RS01655

7. Nicotinate-nucleotide dimethylbenzimidazole phosphoribosyltransferase (NNDMBRT), EC 2.4.2.21
   5,6-Dimethylbenzimidazole + Nicotinate D-ribonucleotide => N1-(5-Phospho-alpha-D-ribosyl)-5,6-dimethylbenzimidazole + H+ + Nicotinate  (cytoplasm)